Aminoacyl-tRNA biosynthesis in Bacteroidales bacterium CIM:MAG 858 (metagenomic species pangenome msp_0593)
Subsystem of Gut microbiome atlas model msp_0593, a genome-scale metabolic model of Bacteroidales bacterium CIM:MAG 858 (metagenomic species pangenome msp_0593). It holds 18 reactions.
The model file names no subsystems; reactions are grouped by the subsystem or pathway that their identifiers have in BiGG, VMH, KEGG or MetaCyc, so a group may be only a fragment of its pathway.

1. L-Tyrosine:tRNA(Tyr) ligase (AMP-forming), EC 6.1.1.1
   ATP + H+ + L-Tyrosine + tRNA(Tyr) -> PPi + AMP + L-Tyrosyl-tRNA(Tyr)  (cytosol)

2. L-Alanine:tRNA(Ala) ligase (AMP-forming), EC 6.1.1.7
   ATP + L-Alanine + H+ + tRNA(Ala) -> PPi + AMP + L-Alanyl-tRNA  (cytosol)

3. L-Arginine:tRNA(Arg) ligase (AMP-forming), EC 6.1.1.19
   ATP + L-Arginine + H+ + tRNA(Arg) -> PPi + AMP + L-Arginyl-tRNA  (cytosol)

4. L-Asparagine:tRNA(Asn) ligase (AMP-forming), EC 6.1.1.22
   ATP + H+ + L-Asparagine + tRNA(Asn) -> PPi + AMP + Asn-tRNA(Asn)  (cytosol)

5. L-Cysteine:tRNA(Cys) ligase (AMP-forming), EC 6.1.1.16
   ATP + H+ + L-Cysteine + tRNA(Cys) -> PPi + AMP + L-Cysteinyl-tRNA(Cys)  (cytosol)

6. L-Glutamine:tRNA(Gln) ligase (AMP-forming), EC 6.1.1.18
   ATP + L-Glutamine + H+ + tRNA(Gln) -> PPi + AMP + Gln-tRNA(Gln)  (cytosol)

7. Glycine:tRNA(Gly) ligase (AMP-forming), EC 6.1.1.14
   ATP + Glycine + H+ + tRNA(Gly) -> PPi + AMP + Glycyl-tRNA(Gly)  (cytosol)

8. L-Histidine:tRNA(His) ligase (AMP-forming), EC 6.1.1.21
   ATP + H+ + L-Histidine + tRNA(His) -> PPi + AMP + L-Histidyl-tRNA(His)  (cytosol)

9. L-Isoleucine:tRNA(Ile) ligase (AMP-forming), EC 6.1.1.5
   ATP + H+ + L-Isoleucine + tRNA(Ile) -> PPi + AMP + L-Isoleucyl-tRNA(Ile)  (cytosol)

10. L-Leucine:tRNA(Leu) ligase (AMP-forming), EC 6.1.1.4
   ATP + H+ + L-Leucine + tRNA(Leu) -> PPi + AMP + L-Leucyl-tRNA  (cytosol)

11. L-Methionine:tRNAMet ligase (AMP-forming), EC 6.1.1.10
   ATP + L-Methionine + H+ + tRNA(Met) -> PPi + AMP + L-Methionyl-tRNA  (cytosol)

12. L-Phenylalanine:tRNA(Ala) ligase (AMP-forming), EC 6.1.1.20
   ATP + L-Phenylalanine + H+ + tRNA(Phe) -> PPi + AMP + L-Phenylalanyl-tRNA(Phe)  (cytosol)

13. L-Proline:tRNA(Pro) ligase (AMP-forming), EC 6.1.1.15
   ATP + H+ + L-Proline + tRNA(Pro) -> PPi + AMP + L-Prolyl-tRNA(Pro)  (cytosol)

14. L-Serine:tRNA(Ser) ligase (AMP-forming), EC 6.1.1.11
   ATP + L-Serine + tRNA(Ser) -> PPi + AMP + L-Seryl-tRNA(Ser)  (cytosol)

15. L-Threonine:tRNA(Thr) ligase (AMP-forming), EC 6.1.1.3
   ATP + L-Threonine + tRNA(Thr) -> PPi + AMP + L-Threonyl-tRNA(Thr)  (cytosol)

16. L-Tryptophan -tRNA(Trp) ligase (AMP-forming), EC 6.1.1.2
   ATP + L-Tryptophan + H+ + tRNA(Trp) -> PPi + AMP + L-Tryptophanyl-tRNA(Trp)  (cytosol)

17. L-Valine:tRNAVal ligase (AMP-forming), EC 6.1.1.9
   ATP + H+ + L-Valine + tRNA(Val) -> PPi + AMP + L-Valyl-tRNA(Val)  (cytosol)

18. L-Aspartate:tRNA(Asp) ligase (AMP-forming), EC 6.1.1.12, 6.1.1.23
   ATP + L-Aspartate + H+ + tRNA(Asp) -> PPi + AMP + L-Aspartyl-tRNA(Asp)  (cytosol)